Heme synthesis in Escherichia coli MS 115 1
Subsystem of AGORA2 Escherichia coli MS 115 1, a genome-scale metabolic model of Escherichia coli MS 115 1, version 2.01. It holds 9 reactions and 11 genes.

- Fe2+ + Protoporphyrin -> 2 H+ + Protoheme in the cytosol. Ferrochelatase, Cytosol, encoded by HMPREF9540_RS06860.
- Farnesyl diphosphate + H2O + Protoheme -> Heme O + Diphosphate in the cytosol. Heme O synthase (EC 2.5.1.-), encoded by HMPREF9540_RS13805.
- L-Glutamate 1-semialdehyde <-> 5-Amino-4-oxopentanoate in the cytosol. glutamate-1-semialdehyde aminotransferase (EC 5.4.3.8), encoded by HMPREF9540_RS07500.
- 2 5-Amino-4-oxopentanoate -> 2 H2O + H+ + Porphobilinogen in the cytosol. Porphobilinogen Synthase (EC 4.2.1.24), encoded by HMPREF9540_RS22010 or WP_000444001.1.
- H2O + 4 Porphobilinogen -> Hydroxymethylbilane + 4 Ammonium in the cytosol. Hydroxymethylbilane Synthase (EC 2.5.1.61, 4.3.1.8), encoded by HMPREF9540_RS00210.
- Hydroxymethylbilane -> H2O + Uroporphyrinogen III in the cytosol. Uroporphyrinogen-Iii Synthase (EC 4.2.1.75), encoded by HMPREF9540_RS00205 or (HMPREF9540_RS22170 or WP_001275875.1).
- 4 H+ + Uroporphyrinogen III -> 4 CO2 + Coproporphyrinogen III in the cytosol. Uroporphyrinogen Decarboxylase (Uroporphyrinogen Iii) (EC 4.1.1.37), encoded by HMPREF9540_RS08725.
- Coproporphyrinogen III + 2 H+ + O2 -> 2 CO2 + 2 H2O + Protoporphyrinogen IX in the cytosol. Coproporphyrinogen Oxidase (O2 Required) (EC 1.3.3.3), encoded by HMPREF9540_RS00650.
- UroporphyrinogenI + 4 H+ -> 4 CO2 + Coproporphyrinogen I in the cytosol. uroporphyrinogen decarboxylase (uroporphyrinogen I) (EC 4.1.1.37), encoded by HMPREF9540_RS08725.